One subsystem of filtered-Reactions.tbl (DriesClose/Validation-PaRMMoSaHN), a genome-scale metabolic model of an organism or community that the file does not name: 7 reactions and 3 genes.

reaction | equation | compartment | EC | gene rule | PMID
L-Cysteine hydrogen-sulfide-lyase (deaminating; pyruvate-forming) | H2O + L-Cysteine => H+ + Pyruvate + NH3 + H2S | cytosol | 4.4.1.1, 4.2.1.15 | MAHDIM_00730 or MAHDIM_04655 or MAHDIM_11165 | -
L-Cystine L-Cysteine-lyase (deaminating) | H2O + L-Cystine <=> Pyruvate + NH3 + Thiocysteine | cytosol | 4.4.1.1, 4.2.1.15 | MAHDIM_00730 or MAHDIM_04655 or MAHDIM_11165 | -
Cystathionine L-homocysteine-lyase (deaminating) | H2O + Cystathionine => Pyruvate + NH3 + Homocysteine | cytosol | 4.4.1.13, 4.4.1.6, 4.4.1.8 | MAHDIM_00730 or MAHDIM_04655 | -
Selenocystathionine L-homocysteine-lyase (deaminating) | H2O + Selenocystathionine => Pyruvate + NH3 + Selenohomocysteine | cytosol | 4.4.1.13, 4.4.1.6, 4.4.1.8 | MAHDIM_00730 or MAHDIM_04655 | -
S-Alkyl-L-cysteine alkylthiol-lyase (deaminating) | H2O + H+ + S-Alkyl-L-cysteine => Pyruvate + NH3 + Alkyl thiol | cytosol | 4.4.1.13, 4.4.1.6, 4.4.1.8 | MAHDIM_00730 or MAHDIM_04655 | -
RS-CH2-CH(NH3+)COO- thiol-lyase (deaminating) | H2O + H+ + S-Aryl-L-cysteine => Pyruvate + NH3 + RSH | cytosol | 4.4.1.13, 4.4.1.6, 4.4.1.8 | MAHDIM_00730 or MAHDIM_04655 | -
L-cystathionine L-homocysteine-lyase (deaminating; pyruvate-forming) | H2O + (2R)-2-azaniumyl-4-{[(2R)-2-azaniumyl-2-carboxylatoethyl]sulfanyl}butanoate => Pyruvate + NH3 + Homocysteine | cytosol | 4.4.1.13, 4.4.1.6, 4.4.1.8 | MAHDIM_00730 or MAHDIM_04655 | -

Subsystem: glucosinolate biosynthesis from dihomomethionine